One subsystem of halo_metacycmodel_50 (Halo-GEM), a genome-scale metabolic model of an organism that the file does not name: 8 reactions and 8 genes.

1. 5-aminomethyl-2-thiouridine synthase
   FAD + 2 H+ + H2O + a 5-carboxymethylaminomethyl-2-thiouridine34 in tRNA -> FADH2 + glyoxylate + a 5-(aminomethyl)-2-thiouridine34 in tRNA  (system)
   Genes: g2721
   Evidence: PMID 15247431

2. 5-methylaminomethyl-2-thiouridine-forming methyltransferase, EC 2.1.1.61
   S-Adenosyl-L-methionine + a 5-(aminomethyl)-2-thiouridine34 in tRNA -> S-adenosyl-L-homocysteine + H+ + a 5-[(methylamino)methyl]-2-thiouridine34 in tRNA  (system)
   Genes: g2721

3. cysteine desulfurase;L-cysteine:[protein cysteine] sulfurtransferase
   L-cysteine + -Cys- -> L-alanine + C15812  (system)
   Genes: g2613

4. IscS:TusA sulfurtransferase
   C15812 (L-Cysteine-Desulfurase-persulfide) + -Cys- (TusA-L-cysteine) -> -Cys- (Cysteine-Desulfurase-L-cysteine) + C15812 (TusA-Persulfides)  (system)
   Genes: g3288

5. TusA:TusD sulfurtransferase
   C15812 (TusA-Persulfides) + -Cys- (TusD-L-cysteine) -> -Cys- (TusA-L-cysteine) + C15812 (TusD-Persulfides)  (system)
   Genes: g3837 or g3839

6. TusD:TusE sulfurtransferase
   C15812 + TusE-L-cysteine -> -Cys- + TusE-S-sulfanylcysteine  (system)
   Genes: g3840

7. tRNA-specific 2-thiouridylase, EC 2.8.1.13
   ATP + A(H2) + TusE-S-sulfanylcysteine + a tRNA uridine34 -> AMP + an oxidized electron carrier + diphosphate + H+ + TusE-L-cysteine + a 2-thiouridine in tRNA  (system)
   Genes: g3077

8. 5-carboxymethylaminomethyluridine-tRNA synthase
   an oxidized electron carrier + glycine + GTP + (-)CH2H4folate + H2O + a 2-thiouridine in tRNA -> DIHYDROFOLATE-GLU-N + A(H2) + GDP + 2 H+ + phosphate + a 5-carboxymethylaminomethyl-2-thiouridine34 in tRNA  (system)
   Genes: g1898

Subsystem: tRNA-uridine 2-thiolation (bacteria)